Galactose metabolism in Coxiella burnetii CbuK_Q154
Subsystem of 434924.5 (emmamglass/PATHGENN), a genome-scale metabolic model of Coxiella burnetii CbuK_Q154. It holds 6 reactions and 6 genes.
The model file names no subsystems; reactions are grouped by the subsystem or pathway that their identifiers have in BiGG, VMH, KEGG or MetaCyc, so a group may be only a fragment of its pathway.
Identifiers like cbd:CBUD_0690 are KEGG genes, often of other species, which seem to stand in for this genome's matching genes.

1. 4-epimerase (rxn38829_c), EC 5.1.3.2
   UDP-glucose <=> UDP-galactose  (cytosol)
   Genes: cbd:CBUD_0690 or cbu:CBU_0681 or cbc:CbuK_0697

2. UDP-D-galactopyranose furanomutase (rxn00358_c), EC 5.4.99.9
   UDP-galactose <=> UDP-D-galacto-1,4-furanose  (cytosol)
   Genes: zmm:Zmob_0545

3. ATP:D-tagatose-6-phosphate 1-phosphotransferase (rxn33087_c), EC 2.7.1.11, 2.7.1.144, 2.7.1.56
   D-Tagatose 6-phosphate + ATP <=> D-Tagatose 1,6-biphosphate + ADP + H+  (cytosol)
   Genes: cbc:CbuK_1135 or cbc:CbuK_0538

4. CTP:D-Tagatose 6-phosphate 1-phosphotransferase (rxn32803_c), EC 2.7.1.11
   CTP + D-Tagatose 6-phosphate <=> H+ + CDP + D-Tagatose 1,6-biphosphate  (cytosol)
   Genes: cbc:CbuK_0538

5. ITP:D-Tagatose 6-phosphate 1-phosphotransferase (rxn32571_c), EC 2.7.1.11
   ITP + D-Tagatose 6-phosphate <=> H+ + IDP + D-Tagatose 1,6-biphosphate  (cytosol)
   Genes: cbc:CbuK_0538

6. UTP:D-Tagatose 6-phosphate 1-phosphotransferase (rxn32492_c), EC 2.7.1.11
   UTP + D-Tagatose 6-phosphate <=> UDP + H+ + D-Tagatose 1,6-biphosphate  (cytosol)
   Genes: cbc:CbuK_0538